Phenylobacterium-zucineum (paromita98/RECONSTRUCTION-OF-GENOME-SCALE-METABOLIC-MODEL): ppGpp biosynthesis
Organism: Phenylobacterium zucineum
16 reactions and 3 genes.

reaction | equation | compartment | EC | gene rule | PMID
rxn00107_c0: ATP:2'-deoxy-5-hydroxymethylcytidine-5'-diphosphate phosphotransferase | ATP + 2'-Deoxy-5-hydroxymethylcytidine-5'-diphosphate ⇌ ADP + 2'-Deoxy-5-hydroxymethylcytidine-5'-triphosphate | cytosol | 2.7.4.6 | NC_011144_1_2038278_2037862 | -
rxn00117_c0: ATP:UDP phosphotransferase | ATP + UDP ⇌ ADP + UTP | cytosol | 2.7.4.6 | NC_011144_1_2038278_2037862 | -
rxn00237_c0: ATP:GDP phosphotransferase | ATP + GDP ⇌ ADP + GTP | cytosol | 2.7.4.6 | NC_011144_1_2038278_2037862 | -
rxn00238_c0: ATP:nucleoside-diphosphate phosphotransferase | ATP + NDP ⇌ ADP + NTP | cytosol | 2.7.4.6 | NC_011144_1_2038278_2037862 | -
rxn00303_c0: ATP:GTP 3'-diphosphotransferase | ATP + GTP → 2 H+ + AMP + Guanosine 5'-triphosphate,3'-diphosphate | cytosol | 2.7.6.5 | NC_011144_1_2108124_2106025 | -
rxn02449_c0: Guanosine 3'-diphosphate 5'-triphosphate 5'-phosphohydrolase | H2O + Guanosine 5'-triphosphate,3'-diphosphate → H+ + Phosphate + Guanosine 3',5'-bis(diphosphate) | cytosol | 3.6.1.11 | - | -
rxn00242_c0: guanosine-3',5'-bis(diphosphate) 3'-diphosphohydrolase | H2O + Guanosine 3',5'-bis(diphosphate) → PPi + GDP | cytosol | 3.1.7.2 | NC_011144_1_2108142_2106031 | -
rxn00409_c0: ATP:CDP phosphotransferase | ATP + CDP ⇌ ADP + CTP | cytosol | 2.7.4.6 | NC_011144_1_2038278_2037862 | -
rxn00515_c0: ATP:IDP phosphotransferase | ATP + IDP ⇌ ADP + ITP | cytosol | 2.7.4.6 | NC_011144_1_2038278_2037862 | -
rxn00839_c0: ATP:dADP phosphotransferase | ATP + dADP ⇌ ADP + dATP | cytosol | 2.7.4.6 | NC_011144_1_2038278_2037862 | -
rxn01353_c0: ATP:dGDP phosphotransferase | ATP + dGDP ⇌ ADP + dGTP | cytosol | 2.7.4.6 | NC_011144_1_2038278_2037862 | -
rxn01512_c0: ATP:dTDP phosphotransferase | ATP + dTDP ⇌ ADP + TTP | cytosol | 2.7.4.6 | NC_011144_1_2038278_2037862 | -
rxn01673_c0: ATP:dCDP phosphotransferase | ATP + dCDP ⇌ ADP + dCTP | cytosol | 2.7.4.6 | NC_011144_1_2038278_2037862 | -
rxn01678_c0: ATP:dUDP phosphotransferase | ATP + dUDP ⇌ ADP + dUTP | cytosol | 2.7.4.6 | NC_011144_1_2038278_2037862 | -
rxn02517_c0: ATP:dIDP phosphotransferase | ATP + dIDP ⇌ ADP + dITP | cytosol | 2.7.4.6 | NC_011144_1_2038278_2037862 | -
rxn08598_c0: GDP diphosphokinase | ATP + GDP → 2 H+ + AMP + Guanosine 3',5'-bis(diphosphate) | cytosol | 2.7.6.5 | NC_011144_1_2108124_2106025 | -

Genes: NC_011144_1_2038278_2037862, NC_011144_1_2108142_2106031, NC_011144_1_2108124_2106025